Phenylpropanoid biosynthesis in Salmonella enterica subsp enterica serovar Agona str 46 E 09
Subsystem of AGORA2 Salmonella enterica subsp enterica serovar Agona str 46 E 09, a genome-scale metabolic model of Salmonella enterica subsp enterica serovar Agona str 46 E 09, version 2.01. It holds 4 reactions and 2 genes.

1. Coniferyl aldehyde:NADP oxidoreductase (CALDHOR)
   Coniferaldehyde + H2O + NADP+ ⇌ Ferulate + 2 H+ + NADPH  (cytosol)
   Genes: WP_000173208.1 or SA46_RS19735

2. Coniferyl aldehyde:NAD oxidoreductase (CALDOR)
   Coniferaldehyde + H2O + NAD+ ⇌ Ferulate + 2 H+ + NADH  (cytosol)
   Genes: SA46_RS19735 or WP_000173208.1

3. sinapoyl aldehyde:NADP oxidoreductase (SALDOR)
   H2O + NADP+ + Sinapaldehyde ⇌ 2 H+ + NADPH + Sinapate  (cytosol)
   Genes: WP_000173208.1 or SA46_RS19735

4. sinapoyl aldehyde:NAD oxidoreductase (SPLALDOR)
   H2O + NAD+ + Sinapaldehyde ⇌ 2 H+ + NADH + Sinapate  (cytosol)
   Genes: WP_000173208.1 or SA46_RS19735